One subsystem of KBase model GCF_000183385.1, a genome-scale metabolic model of Mycoplasmopsis bovis PG45: 33 reactions and 8 genes.
The model file names no subsystems; reactions are grouped by the subsystem or pathway that their identifiers have in BiGG, VMH, KEGG or MetaCyc, so a group may be only a fragment of its pathway.

- H2O [cytosol] + ATP [cytosol] + L-alanylglycine [extracellular space] => ADP [cytosol] + Phosphate [cytosol] + H+ [cytosol] + L-alanylglycine [cytosol]. oligopeptide-transporting ATPase (EC 3.6.3.23, 3.A.1.5.-), encoded by MBOVPG45_RS00165 or (MBOVPG45_RS00175 and MBOVPG45_RS00560) or MBOVPG45_RS00185.
- H2O [cytosol] + ATP [cytosol] + ala-L-Thr-L [extracellular space] => ADP [cytosol] + Phosphate [cytosol] + H+ [cytosol] + ala-L-Thr-L [cytosol]. Dipeptide transport via ABC system (ala-thr) (EC 3.A.1.5.-), encoded by MBOVPG45_RS00165 or (MBOVPG45_RS00175 and MBOVPG45_RS00560) or MBOVPG45_RS00185.
- H2O [cytosol] + ATP [cytosol] + ala-L-glu-L [extracellular space] => ADP [cytosol] + Phosphate [cytosol] + H+ [cytosol] + ala-L-glu-L [cytosol]. Dipeptide transport via ABC system (ala-glu) (EC 3.A.1.5.-), encoded by MBOVPG45_RS00165 or (MBOVPG45_RS00175 and MBOVPG45_RS00560) or MBOVPG45_RS00185.
- Phosphoenolpyruvate [cytosol] + Salicin [extracellular space] <=> Pyruvate [cytosol] + Salicin-6P [cytosol]. salicin transport via PEP:Pyr PTS, encoded by ptsP [MBOVPG45_RS03595].
- H+ [extracellular space] + chromate [cytosol] <=> H+ [cytosol] + chromate [extracellular space]. chromate transport out via proton antiport (EC 2.A.51.-.-), encoded by MBOVPG45_RS03830 and MBOVPG45_RS03835.
- H2O [cytosol] + ATP [cytosol] + Cys-Gly [extracellular space] => ADP [cytosol] + Phosphate [cytosol] + H+ [cytosol] + Cys-Gly [cytosol]. oligopeptide-transporting ATPase (EC 3.6.3.23, 3.A.1.5.-), encoded by MBOVPG45_RS00165 or (MBOVPG45_RS00175 and MBOVPG45_RS00560) or MBOVPG45_RS00185.
- H2O [cytosol] + ATP [cytosol] + Gly-Met [extracellular space] => ADP [cytosol] + Phosphate [cytosol] + H+ [cytosol] + Gly-Met [cytosol]. oligopeptide-transporting ATPase (EC 3.6.3.23, 3.A.1.5.-), encoded by MBOVPG45_RS00165 or (MBOVPG45_RS00175 and MBOVPG45_RS00560) or MBOVPG45_RS00185.
- H2O [cytosol] + ATP [cytosol] + ala-L-asp-L [extracellular space] => ADP [cytosol] + Phosphate [cytosol] + H+ [cytosol] + ala-L-asp-L [cytosol]. oligopeptide-transporting ATPase (EC 3.6.3.23, 3.A.1.5.-), encoded by MBOVPG45_RS00165 or (MBOVPG45_RS00175 and MBOVPG45_RS00560) or MBOVPG45_RS00185.
- H2O [cytosol] + ATP [cytosol] + Gly-Phe [extracellular space] => ADP [cytosol] + Phosphate [cytosol] + H+ [cytosol] + Gly-Phe [cytosol]. Gly-Phe ABC transporters (EC 3.A.1.5.-), encoded by MBOVPG45_RS00165 or (MBOVPG45_RS00175 and MBOVPG45_RS00560) or MBOVPG45_RS00185.
- H2O [cytosol] + ATP [cytosol] + Gly-Cys [extracellular space] => ADP [cytosol] + Phosphate [cytosol] + H+ [cytosol] + Gly-Cys [cytosol]. Gly-Cys ABC transporters (EC 3.A.1.5.-), encoded by MBOVPG45_RS00165 or (MBOVPG45_RS00175 and MBOVPG45_RS00560) or MBOVPG45_RS00185.
- H2O [cytosol] + ATP [cytosol] + Gly-Gln [extracellular space] => ADP [cytosol] + Phosphate [cytosol] + H+ [cytosol] + Gly-Gln [cytosol]. oligopeptide-transporting ATPase (EC 3.6.3.23, 3.A.1.5.-), encoded by MBOVPG45_RS00165 or (MBOVPG45_RS00175 and MBOVPG45_RS00560) or MBOVPG45_RS00185.
- H2O [cytosol] + ATP [cytosol] + Mg [extracellular space] => ADP [cytosol] + Phosphate [cytosol] + H+ [cytosol] + Mg [cytosol]. Mg2+-importing ATPase (EC 3.6.3.2, 7.2.2.m), no gene assigned.
- H2O [cytosol] + ATP [cytosol] + Thyminose [extracellular space] => ADP [cytosol] + Phosphate [cytosol] + H+ [cytosol] + Thyminose [cytosol]. monosaccharide-transporting ATPase (EC 3.6.3.17), encoded by MBOVPG45_RS00095.
- H2O [cytosol] + ATP [cytosol] + Gly-Tyr [extracellular space] => ADP [cytosol] + Phosphate [cytosol] + H+ [cytosol] + Gly-Tyr [cytosol]. Gly-Try ABC transporters (EC 3.A.1.5.-), encoded by MBOVPG45_RS00165 or (MBOVPG45_RS00175 and MBOVPG45_RS00560) or MBOVPG45_RS00185.
- H2O [cytosol] + ATP [cytosol] + Ala-Leu [extracellular space] => ADP [cytosol] + Phosphate [cytosol] + H+ [cytosol] + Ala-Leu [cytosol]. oligopeptide-transporting ATPase (EC 3.6.3.23, 3.A.1.5.-), encoded by MBOVPG45_RS00165 or (MBOVPG45_RS00175 and MBOVPG45_RS00560) or MBOVPG45_RS00185.
- H2O [cytosol] + ATP [cytosol] + gly-asp-L [extracellular space] => ADP [cytosol] + Phosphate [cytosol] + H+ [cytosol] + gly-asp-L [cytosol]. oligopeptide-transporting ATPase (EC 3.6.3.23), encoded by MBOVPG45_RS00165 or (MBOVPG45_RS00175 and MBOVPG45_RS00560) or MBOVPG45_RS00185.
- H2O [cytosol] + ATP [cytosol] + gly-pro-L [extracellular space] => ADP [cytosol] + Phosphate [cytosol] + H+ [cytosol] + gly-pro-L [cytosol]. Dipeptide transport via ABC system (gly-pro-L) (EC 3.A.1.5.-), encoded by MBOVPG45_RS00165 or (MBOVPG45_RS00175 and MBOVPG45_RS00560) or MBOVPG45_RS00185.
- H2O [cytosol] + ATP [cytosol] + D-Ribose [cytosol] => ADP [cytosol] + Phosphate [cytosol] + H+ [cytosol] + D-Ribose [extracellular space]. D-ribose transport out via ABC system (EC 3.A.1.2.-), encoded by MBOVPG45_RS00095.
- H2O [cytosol] + ATP [cytosol] + Gly-Leu [extracellular space] => ADP [cytosol] + Phosphate [cytosol] + H+ [cytosol] + Gly-Leu [cytosol]. Gly-Leu ABC transporters (EC 3.A.1.5.-), encoded by MBOVPG45_RS00165 or (MBOVPG45_RS00175 and MBOVPG45_RS00560) or MBOVPG45_RS00185.
- O2 [extracellular space] <=> O2 [cytosol]. O2 transport via diffusion, no gene assigned.
- H2O [cytosol] + ATP [cytosol] + gly-glu-L [extracellular space] => ADP [cytosol] + Phosphate [cytosol] + H+ [cytosol] + gly-glu-L [cytosol]. Dipeptide transport via ABC system (gly-glu), encoded by MBOVPG45_RS00165 or (MBOVPG45_RS00175 and MBOVPG45_RS00560) or MBOVPG45_RS00185.
- H2O [cytosol] + ATP [cytosol] + Ala-Gln [extracellular space] => ADP [cytosol] + Phosphate [cytosol] + H+ [cytosol] + Ala-Gln [cytosol]. oligopeptide-transporting ATPase (EC 3.6.3.23, 3.A.1.5.-), encoded by MBOVPG45_RS00165 or (MBOVPG45_RS00175 and MBOVPG45_RS00560) or MBOVPG45_RS00185.
- H2O [cytosol] + ATP [cytosol] + met-L-ala-L [extracellular space] => ADP [cytosol] + Phosphate [cytosol] + H+ [cytosol] + met-L-ala-L [cytosol]. Dipeptide transport via ABC system (met-ala) (EC 3.A.1.5.-), encoded by MBOVPG45_RS00165 or (MBOVPG45_RS00175 and MBOVPG45_RS00560) or MBOVPG45_RS00185.
- H2O [cytosol] + ATP [cytosol] + gly-asn-L [extracellular space] => ADP [cytosol] + Phosphate [cytosol] + H+ [cytosol] + gly-asn-L [cytosol]. Dipeptide transport via ABC system (gly-asn) (EC 3.A.1.5.-), encoded by MBOVPG45_RS00165 or (MBOVPG45_RS00175 and MBOVPG45_RS00560) or MBOVPG45_RS00185.
- H2O [cytosol] + ATP [cytosol] + Ala-His [extracellular space] => ADP [cytosol] + Phosphate [cytosol] + H+ [cytosol] + Ala-His [cytosol]. oligopeptide-transporting ATPase (EC 3.6.3.23, 3.A.1.5.-), encoded by MBOVPG45_RS00165 or (MBOVPG45_RS00175 and MBOVPG45_RS00560) or MBOVPG45_RS00185.
- CO2 [extracellular space] <=> CO2 [cytosol]. CO2 transporter via diffusion, no gene assigned.
- 2 Phosphate [extracellular space] + D-glucose-6-phosphate [cytosol] => 2 Phosphate [cytosol] + D-glucose-6-phosphate [extracellular space]. Glucose-6-phosphate transport via phosphate antiport, no gene assigned.
- N2 [cytosol] => N2 [extracellular space]. Nitrogen exchange, diffusion, no gene assigned.
- NH3 [extracellular space] + K+ [cytosol] => NH3 [cytosol] + K+ [extracellular space]. ammonium transport out via K+ antiport, no gene assigned.
- Sulfate [extracellular space] + H+ [extracellular space] => Sulfate [cytosol] + H+ [cytosol]. sulfate transport in via proton symport (EC 2.A.53.-.-), no gene assigned.
- Zn2+ [extracellular space] + H+ [cytosol] + K+ [cytosol] => Zn2+ [cytosol] + H+ [extracellular space] + K+ [extracellular space]. ZN2t4, no gene assigned.
- Co2+ [extracellular space] => Co2+ [cytosol]. cobalt transport in/out via permease (no H+), no gene assigned.
- Cl- [extracellular space] => Cl- [cytosol]. chlorideion transport out via diffusion, no gene assigned.

Subsystem: Transport